Path2Models BMID000000141204: Sesquiterpenoid and triterpenoid biosynthesis
Organism: Staphylococcus epidermidis (strain ATCC 35984 / RP62A)
1 reaction.
The model assigns no subsystems; reactions are grouped by the KEGG pathway of their KEGG reaction, so a group may be only a fragment of its pathway. Arrows are two-way because the pipeline did not curate directions.

reaction | equation | compartment | EC | gene rule | PMID
2-trans,6-trans-farnesol:NADP+ 1-oxidoreductase | H(+) + (2E,6E)-farnesal + NADPH ⇌ (2E,6E)-farnesol + NADP(+) | intracellular | 1.1.1.216 | - | -